One subsystem of Generic genome-scale metabolic model of Homo sapiens (saracardoso/Metabolic_Models), a genome-scale metabolic model of Homo sapiens: 4 reactions and 2 genes.

1. Pantothenate Kinase, Mitochondrial, EC 2.7.1.33
   ATP + pantothenate → ADP + H+ + D-4-phosphopantothenate  (mitochondria)
   Genes: PANK2
   Evidence: PMID 11479594, 11923312, 12554685

2. Pyrophasphatase (Dephospho Coenzyme A, Extracellular), EC 3.6.1.9
   H2O + dephospho-CoA → AMP + 2 H+ + phosphopantetheine  (extracellular)

3. Phosphatase, Extracellular, EC 3.1.3.-
   H2O + phosphopantetheine → Pi + pantetheine  (extracellular)

4. Phosphopantothenate-Cysteine Ligase, EC 3.1.3.4
   ATP + cysteine + D-4-phosphopantothenate → (R)-4-phosphopantothenoyl-cysteine + AMP + H+ + PPi  (cytosol)
   Genes: PPCS

Genes: PANK2, PPCS

Subsystem: CoA synthesis